L_lactis_NZ9000 (DriesClose/Validation-PaRMMoSaHN): PWY-8148
Organism: an organism or community that the file does not name
6 reactions and 1 gene.

1. ATP:NAD+ 2'-phosphotransferase, EC 2.7.1.23
   ATP + NAD -> H+ + ADP + NADP  (cytosol)
   Genes: KDHFCO_02020

2. NAD kinase (GTP), EC 2.7.1.23
   NAD + GTP -> H+ + NADP + GDP  (cytosol)
   Genes: KDHFCO_02020

3. NAD kinase (dATP), EC 2.7.1.23
   NAD + dATP -> H+ + NADP + dADP  (cytosol)
   Genes: KDHFCO_02020

4. NAD kinase (dGTP), EC 2.7.1.23
   NAD + dGTP -> H+ + NADP + dGDP  (cytosol)
   Genes: KDHFCO_02020

5. NAD kinase (dCTP), EC 2.7.1.23
   NAD + dCTP -> H+ + NADP + dCDP  (cytosol)
   Genes: KDHFCO_02020

6. NAD kinase (dTTP), EC 2.7.1.23
   NAD + TTP -> H+ + NADP + dTDP  (cytosol)
   Genes: KDHFCO_02020